1-Acyl-sn-glycero-3-phosphoethanolamine (N-C12:0) metabolism (SMP0685537)

Organism: Fusobacterium nucleatum
Category: Metabolite Pathway / Metabolic
Propagated by homology from SMP0652505

Description
The metabolism of 1-Acyl-sn-glycero-3-phosphoethanolamine compounds represents a tightly coordinated sequence of biosynthetic and degradative processes that connect lipid metabolism with central carbon pathways such as glycolysis. The pathway typically begins with the formation of glycerol 3-phosphate, generated through the NADPH-dependent reduction of dihydroxyacetone phosphate (DHAP) by glycerol-3-phosphate dehydrogenase, linking the lipid pathway to glycolytic intermediates. This glycerol 3-phosphate then serves as a foundational scaffold for phospholipid biosynthesis. In the first acylation step, glycerol-3-phosphate acyltransferase transfers an acyl group from a corresponding acyl-CoA (such as lauroyl-, myristoyl-, or palmitoyl-CoA) to the sn-1 position, producing a lysophosphatidic acid (LysoPA) species. A second acyl chain, typically unsaturated, is added at the sn-2 position by 1-acylglycerol-3-phosphate O-acyltransferase, forming a fully acylated phosphatidic acid (PA). This PA is then activated by CDP-diglyceride synthetase using cytidine triphosphate (CTP) to yield CDP-diacylglycerol (CDP-DG), a key intermediate in the biosynthesis of phospholipids. Through the action of phosphatidylserine synthase, L-serine is incorporated to form phosphatidylserine (PS), which is subsequently decarboxylated by phosphatidylserine decarboxylase to produce phosphatidylethanolamine (PE). This PE can then undergo N-acylation of its ethanolamine headgroup, catalyzed by phospholipase A1, which transfers an additional acyl group (often saturated) from an acyl-CoA to form 1-Acyl-sn-glycero-3-phosphoethanolamine (N-acyl-PE). At this point, the N-acyl-PE molecule may function as a membrane-associated signaling or structural lipid. However, it can also be routed back into central metabolism. Glycerophosphoryl diester phosphodiesterase hydrolyzes the compound to yield 1-acyl-sn-glycerol 3-phosphate, ethanolamine, and a proton. The liberated ethanolamine is further catabolized by ethanolamine ammonia-lyase, which converts it into acetaldehyde and ammonia. Acetaldehyde is then oxidized by acetaldehyde dehydrogenase in the presence of NAD⁺ and Coenzyme A to form acetyl-CoA, a core metabolic intermediate that feeds directly into the TCA cycle or glycolysis via the acetyl-CoA.